Biosynthesis of cofactors - Pseudoprevotella muciniphila
KEGG pathway alq01240
Organism: Pseudoprevotella muciniphila (Prokaryotes > Bacteria > Bacteroidota > Pseudoprevotella)
Genes are placed on KEGG's reference pathway by orthology. The organism may not use every step.
Class: Pathway map

## Riboflavin biosynthesis, plants and bacteria, GTP => riboflavin/FMN/FAD (module M00125, complete in this genome)
(1) GTP => 2,5-Diamino-6-(5-phospho-D-ribosylamino)pyrimidin-4(3H)-one. GTP + 4 H2O <=> Formate + 2,5-Diamino-6-(5-phospho-D-ribosylamino)pyrimidin-4(3H)-one + 2 Orthophosphate (R00425, EC 3.5.4.25). Catalysed by 3,4-dihydroxy 2-butanone 4-phosphate synthase / GTP cyclohydrolase II: C7Y71_005060.
(2) 2,5-Diamino-6-(5-phospho-D-ribosylamino)pyrimidin-4(3H)-one => 5-Amino-6-(5'-phosphoribosylamino)uracil. 2,5-Diamino-6-(5-phospho-D-ribosylamino)pyrimidin-4(3H)-one + H2O <=> 5-Amino-6-(5'-phosphoribosylamino)uracil + Ammonia (R03459, EC 3.5.4.26). Catalysed by diaminohydroxyphosphoribosylaminopyrimidine deaminase / 5-amino-6-(5-phosphoribosylamino)uracil reductase: ribD (C7Y71_006900).
(3) 5-Amino-6-(5'-phosphoribosylamino)uracil => 5-Amino-6-(5'-phospho-D-ribitylamino)uracil. 5-Amino-6-(5'-phospho-D-ribitylamino)uracil + NADP+ <=> 5-Amino-6-(5'-phosphoribosylamino)uracil + NADPH + H+ (R03458, EC 1.1.1.193). Catalysed by diaminohydroxyphosphoribosylaminopyrimidine deaminase / 5-amino-6-(5-phosphoribosylamino)uracil reductase: ribD.
(4) 5-Amino-6-(5'-phospho-D-ribitylamino)uracil => 5-Amino-6-(1-D-ribitylamino)uracil. 5-Amino-6-(5'-phospho-D-ribitylamino)uracil + H2O <=> 5-Amino-6-(1-D-ribitylamino)uracil + Orthophosphate (R07280, EC 3.1.3.104). Catalysed by FMN hydrolase / 5-amino-6-(5-phospho-D-ribitylamino)uracil phosphatase: C7Y71_002410.
(5) New starting compound: D-Ribulose 5-phosphate => L-3,4-Dihydroxybutan-2-one 4-phosphate. D-Ribulose 5-phosphate <=> L-3,4-Dihydroxybutan-2-one 4-phosphate + Formate (R07281, EC 4.1.99.12). Catalysed by 3,4-dihydroxy 2-butanone 4-phosphate synthase / GTP cyclohydrolase II: C7Y71_005060.
(6) 5-Amino-6-(1-D-ribitylamino)uracil + L-3,4-Dihydroxybutan-2-one 4-phosphate => 6,7-Dimethyl-8-(D-ribityl)lumazine. 5-Amino-6-(1-D-ribitylamino)uracil + L-3,4-Dihydroxybutan-2-one 4-phosphate <=> 6,7-Dimethyl-8-(D-ribityl)lumazine + 2 H2O + Orthophosphate (R04457, EC 2.5.1.78). Catalysed by 6,7-dimethyl-8-ribityllumazine synthase: C7Y71_003050.
(7) 6,7-Dimethyl-8-(D-ribityl)lumazine => Riboflavin. 2 6,7-Dimethyl-8-(D-ribityl)lumazine <=> Riboflavin + 5-Amino-6-(1-D-ribitylamino)uracil (R00066, EC 2.5.1.9). Catalysed by riboflavin synthase: C7Y71_003155.
(8) Riboflavin => FMN. ATP + Riboflavin <=> ADP + FMN (R00549, EC 2.7.1.26). Catalysed by riboflavin kinase / FMN adenylyltransferase: ribF (C7Y71_007980).
(9) FMN => FAD. ATP + FMN <=> Diphosphate + FAD (R00161, EC 2.7.7.2). Catalysed by riboflavin kinase / FMN adenylyltransferase: ribF.

## De novo pyrimidine biosynthesis, glutamine (+ PRPP) => UMP (module M00051, complete in this genome)
(1) L-Glutamine => Carbamoyl phosphate. 2 ATP + L-Glutamine + HCO3- + H2O <=> 2 ADP + Orthophosphate + L-Glutamate + Carbamoyl phosphate (R00575, EC 6.3.5.5). Catalysed by carbamoyl-phosphate synthase large subunit: carB (C7Y71_001485); carbamoyl-phosphate synthase small subunit: carA (C7Y71_001490).
(2) Carbamoyl phosphate => N-Carbamoyl-L-aspartate. Carbamoyl phosphate + L-Aspartate <=> Orthophosphate + N-Carbamoyl-L-aspartate (R01397, EC 2.1.3.2). Catalysed by aspartate carbamoyltransferase catalytic subunit: pyrB (C7Y71_010850); aspartate carbamoyltransferase regulatory subunit: C7Y71_010845.
(3) N-Carbamoyl-L-aspartate => (S)-Dihydroorotate. (S)-Dihydroorotate + H2O <=> N-Carbamoyl-L-aspartate (R01993, EC 3.5.2.3). Catalysed by dihydroorotase: C7Y71_011525.
(4) (S)-Dihydroorotate => Orotate. (S)-Dihydroorotate + NAD+ <=> Orotate + H+ + NADH (R01869, EC 1.3.1.14). Catalysed by dihydroorotate dehydrogenase electron transfer subunit: C7Y71_000225; dihydroorotate dehydrogenase (NAD+) catalytic subunit: C7Y71_000230.
(5) Orotate + 5-Phospho-alpha-D-ribose 1-diphosphate => Orotidine 5'-phosphate. Orotidine 5'-phosphate + Diphosphate <=> Orotate + 5-Phospho-alpha-D-ribose 1-diphosphate (R01870, EC 2.4.2.10). Catalysed by orotate phosphoribosyltransferase: C7Y71_005665.
(6) Orotidine 5'-phosphate => UMP. Orotidine 5'-phosphate <=> UMP + CO2 (R00965, EC 4.1.1.23). Catalysed by orotidine-5'-phosphate decarboxylase: pyrF (C7Y71_001475).

## Pyrimidine ribonucleotide biosynthesis, UMP => UDP/UTP,CDP/CTP (module M00052, complete in this genome)
(1) UMP <=> UDP. ATP + UMP <=> ADP + UDP (R00158, EC 2.7.4.22). Catalysed by uridylate kinase: C7Y71_011415.
(2) UDP <=> UTP. ATP + UDP <=> ADP + UTP (R00156, EC 2.7.4.6). Catalysed by nucleoside-diphosphate kinase: C7Y71_000280.
(3) UTP => CTP. ATP + UTP + Ammonia <=> ADP + Orthophosphate + CTP (R00571, EC 6.3.4.2). Catalysed by CTP synthase: C7Y71_010620. Alternatively: ATP + UTP + L-Glutamine + H2O <=> ADP + Orthophosphate + CTP + L-Glutamate (R00573, EC 6.3.4.2). Catalysed by CTP synthase: C7Y71_010620.
(4) CTP <=> CDP. ATP + CDP <=> ADP + CTP (R00570, EC 2.7.4.6). Catalysed by nucleoside-diphosphate kinase: C7Y71_000280.

## NAD biosynthesis, aspartate => quinolinate => NAD (module M00115, complete in this genome)
(1) L-Aspartate => Iminoaspartate. L-Aspartate + Oxygen <=> Iminoaspartate + Hydrogen peroxide (R00481, EC 1.4.3.16). Catalysed by L-aspartate oxidase: C7Y71_006565.
(2) Iminoaspartate => Quinolinate. Quinolinate + 2 H2O + Orthophosphate <=> Iminoaspartate + Glycerone phosphate (R04292, EC 2.5.1.72). Catalysed by quinolinate synthase: nadA (C7Y71_007280).
(3) Quinolinate => Nicotinate D-ribonucleotide. Nicotinate D-ribonucleotide + Diphosphate + CO2 <=> Quinolinate + 5-Phospho-alpha-D-ribose 1-diphosphate (R03348, EC 2.4.2.19). Catalysed by nicotinate-nucleotide pyrophosphorylase (carboxylating): nadC (C7Y71_001935).
(4) Nicotinate D-ribonucleotide => Deamino-NAD+. ATP + Nicotinate D-ribonucleotide <=> Diphosphate + Deamino-NAD+ (R03005, EC 2.7.7.18). Catalysed by nicotinate-nucleotide adenylyltransferase: C7Y71_000910.
(5) Deamino-NAD+ => NAD+. ATP + Deamino-NAD+ + L-Glutamine + H2O <=> AMP + Diphosphate + NAD+ + L-Glutamate (R00257, EC 6.3.5.1). Catalysed by NAD+ synthase (glutamine-hydrolysing): C7Y71_011015.

## Coenzyme A biosynthesis, pantothenate => CoA (module M00120, complete in this genome)
(1) Pantothenate => D-4'-Phosphopantothenate. ATP + Pantothenate <=> ADP + D-4'-Phosphopantothenate (R03018, EC 2.7.1.33). Catalysed by type III pantothenate kinase: C7Y71_011600.
(2) D-4'-Phosphopantothenate => (R)-4'-Phosphopantothenoyl-L-cysteine. CTP + D-4'-Phosphopantothenate + L-Cysteine <=> CMP + Diphosphate + (R)-4'-Phosphopantothenoyl-L-cysteine (R04231, EC 6.3.2.5). Catalysed by phosphopantothenoylcysteine decarboxylase / phosphopantothenate---cysteine ligase: coaBC (C7Y71_003380).
(3) (R)-4'-Phosphopantothenoyl-L-cysteine => Pantetheine 4'-phosphate. (R)-4'-Phosphopantothenoyl-L-cysteine <=> Pantetheine 4'-phosphate + CO2 (R03269, EC 4.1.1.36). Catalysed by phosphopantothenoylcysteine decarboxylase / phosphopantothenate---cysteine ligase: coaBC.
(4) Pantetheine 4'-phosphate => Dephospho-CoA. ATP + Pantetheine 4'-phosphate <=> Diphosphate + Dephospho-CoA (R03035, EC 2.7.7.3). Catalysed by pantetheine-phosphate adenylyltransferase: C7Y71_007700.
(5) Dephospho-CoA => CoA. ATP + Dephospho-CoA <=> ADP + CoA (R00130, EC 2.7.1.24). Catalysed by dephospho-CoA kinase: C7Y71_003970.

## Adenine ribonucleotide biosynthesis, IMP => ADP,ATP (module M00049, complete in this genome)
(1) IMP => N6-(1,2-Dicarboxyethyl)-AMP. GTP + IMP + L-Aspartate <=> GDP + Orthophosphate + N6-(1,2-Dicarboxyethyl)-AMP (R01135, EC 6.3.4.4). Catalysed by adenylosuccinate synthase: C7Y71_010455.
(2) N6-(1,2-Dicarboxyethyl)-AMP => AMP. N6-(1,2-Dicarboxyethyl)-AMP <=> Fumarate + AMP (R01083, EC 4.3.2.2). Catalysed by adenylosuccinate lyase: C7Y71_011255.
(3) AMP => ADP. ATP + AMP <=> 2 ADP (R00127, EC 2.7.4.3). Catalysed by adenylate kinase: C7Y71_000480.
(4) ADP => ATP. ATP + NDP <=> ADP + Nucleoside triphosphate (R00331, EC 2.7.4.6). Catalysed by nucleoside-diphosphate kinase: C7Y71_000280.

## Tetrahydrofolate biosynthesis, mediated by ribA and trpF, GTP => THF (module M00840, partly present)
(1) GTP => 2,5-Diamino-6-(5-phospho-D-ribosylamino)pyrimidin-4(3H)-one. Reaction R00425 (C7Y71_005060), as in step 1 of module M00125.
(2) 2,5-Diamino-6-(5-phospho-D-ribosylamino)pyrimidin-4(3H)-one => Dihydroneopterin phosphate. Reaction R11072. No gene is listed for this step.
(3) Dihydroneopterin phosphate => 7,8-Dihydroneopterin. Reaction R04621. No gene is listed for this step.
(4) 7,8-Dihydroneopterin => 6-(Hydroxymethyl)-7,8-dihydropterin. 7,8-Dihydroneopterin <=> Glycolaldehyde + 6-(Hydroxymethyl)-7,8-dihydropterin (R03504, EC 4.1.2.25). Catalysed by 7,8-dihydroneopterin aldolase/epimerase/oxygenase: folB (C7Y71_010950).
(5) 6-(Hydroxymethyl)-7,8-dihydropterin => 6-Hydroxymethyl-7,8-dihydropterin diphosphate. Reaction R03503. No gene is listed for this step.
(6) From the product of step 4: 6-(Hydroxymethyl)-7,8-dihydropterin => Dihydropteroate. 6-(Hydroxymethyl)-7,8-dihydropterin + 4-Aminobenzoate <=> Dihydropteroate + H2O (R03066, EC 2.5.1.15). Catalysed by dihydropteroate synthase: folP (C7Y71_010100).
(7) From the product of step 5: 6-Hydroxymethyl-7,8-dihydropterin diphosphate => Dihydropteroate. 6-Hydroxymethyl-7,8-dihydropterin diphosphate + 4-Aminobenzoate <=> Diphosphate + Dihydropteroate (R03067, EC 2.5.1.15). Catalysed by dihydropteroate synthase: folP.
(8) Dihydropteroate => Dihydrofolate. ATP + Dihydropteroate + L-Glutamate <=> ADP + Orthophosphate + Dihydrofolate (R02237, EC 6.3.2.12, 6.3.2.17). Catalysed by dihydrofolate synthase / folylpolyglutamate synthase: C7Y71_001870.
(9) Dihydrofolate <=> Tetrahydrofolate. Tetrahydrofolate + NAD+ <=> Dihydrofolate + NADH + H+ (R00936, EC 1.5.1.3). Catalysed by dihydrofolate reductase: C7Y71_010640. Alternatively: Tetrahydrofolate + NADP+ <=> Dihydrofolate + NADPH + H+ (R00939, EC 1.5.1.3). Catalysed by dihydrofolate reductase: C7Y71_010640.

## Menaquinone biosynthesis, chorismate (+ polyprenyl-PP) => menaquinol (module M00116, partly present)
(1) Chorismate <=> Isochorismate. Reaction R01717. No gene is listed for this step.
(2) Isochorismate => 2-Succinyl-5-enolpyruvyl-6-hydroxy-3-cyclohexene-1-carboxylate. Isochorismate + 2-Oxoglutarate <=> 2-Succinyl-5-enolpyruvyl-6-hydroxy-3-cyclohexene-1-carboxylate + CO2 (R08165, EC 2.2.1.9). Catalysed by 2-succinyl-5-enolpyruvyl-6-hydroxy-3-cyclohexene-1-carboxylate synthase: menD (C7Y71_001880).
(3) 2-Succinyl-5-enolpyruvyl-6-hydroxy-3-cyclohexene-1-carboxylate => (1R,6R)-6-Hydroxy-2-succinylcyclohexa-2,4-diene-1-carboxylate. Reaction R08166. No gene is listed for this step.
(4) (1R,6R)-6-Hydroxy-2-succinylcyclohexa-2,4-diene-1-carboxylate => 2-Succinylbenzoate. 2-Succinylbenzoate + H2O <=> (1R,6R)-6-Hydroxy-2-succinylcyclohexa-2,4-diene-1-carboxylate (R04031, EC 4.2.1.113). Catalysed by o-succinylbenzoate synthase: C7Y71_001890.
(5) 2-Succinylbenzoate => 2-Succinylbenzoyl-CoA. ATP + 2-Succinylbenzoate + CoA <=> AMP + Diphosphate + 2-Succinylbenzoyl-CoA (R04030, EC 6.2.1.26). Catalysed by o-succinylbenzoate---CoA ligase: C7Y71_001895.
(6) 2-Succinylbenzoyl-CoA => 1,4-Dihydroxy-2-naphthoyl-CoA. 2-Succinylbenzoyl-CoA <=> 1,4-Dihydroxy-2-naphthoyl-CoA + H2O (R07263, EC 4.1.3.36). Catalysed by naphthoate synthase: menB (C7Y71_001885).
(7) 1,4-Dihydroxy-2-naphthoyl-CoA => 1,4-Dihydroxy-2-naphthoate. Reaction R07262. No gene is listed for this step.
(8) 1,4-Dihydroxy-2-naphthoate + all-trans-Polyprenyl diphosphate => Demethylmenaquinol. all-trans-Polyprenyl diphosphate + 1,4-Dihydroxy-2-naphthoate <=> Demethylmenaquinol + Diphosphate + CO2 (R10757, EC 2.5.1.74). Catalysed by 1,4-dihydroxy-2-naphthoate polyprenyltransferase: menA (C7Y71_005820).
(9) Demethylmenaquinol => Menaquinol. Demethylmenaquinol + S-Adenosyl-L-methionine <=> Menaquinol + S-Adenosyl-L-homocysteine (R09736, EC 2.1.1.163). Catalysed by demethylmenaquinone methyltransferase / 2-methoxy-6-polyprenyl-1,4-benzoquinol methylase: ubiE (C7Y71_011005).

## Pantothenate biosynthesis, valine/L-aspartate => pantothenate (module M00119, partly present)
(1) L-Valine <=> 3-Methyl-2-oxobutanoic acid. L-Valine + 2-Oxoglutarate <=> 3-Methyl-2-oxobutanoic acid + L-Glutamate (R01214, EC 2.6.1.42). Catalysed by branched-chain amino acid aminotransferase: C7Y71_010350.
(2) 3-Methyl-2-oxobutanoic acid => 2-Dehydropantoate. 5,10-Methylenetetrahydrofolate + 3-Methyl-2-oxobutanoic acid + H2O <=> Tetrahydrofolate + 2-Dehydropantoate (R01226, EC 2.1.2.11). Catalysed by 3-methyl-2-oxobutanoate hydroxymethyltransferase: panB (C7Y71_000725).
(3) 2-Dehydropantoate => (R)-Pantoate. Reaction R02472. No gene is listed for this step.
(4) New starting compound: L-Aspartate => beta-Alanine. L-Aspartate <=> beta-Alanine + CO2 (R00489, EC 4.1.1.11). Catalysed by aspartate 1-decarboxylase: C7Y71_002380.
(5) (R)-Pantoate + beta-Alanine => Pantothenate. ATP + (R)-Pantoate + beta-Alanine <=> AMP + Diphosphate + Pantothenate (R02473, EC 6.3.2.1). Catalysed by pantoate--beta-alanine ligase: C7Y71_002375.

## C1-unit interconversion, prokaryotes (module M00140, partly present)
(1) Tetrahydrofolate => 5,10-Methylenetetrahydrofolate. 5,10-Methylenetetrahydrofolate + Glycine + H2O <=> Tetrahydrofolate + L-Serine (R00945, EC 2.1.2.1). Catalysed by glycine hydroxymethyltransferase: C7Y71_010835.
(2) 5,10-Methylenetetrahydrofolate <=> 5,10-Methenyltetrahydrofolate. 5,10-Methylenetetrahydrofolate + NADP+ <=> 5,10-Methenyltetrahydrofolate + NADPH (R01220, EC 1.5.1.5). Catalysed by methylenetetrahydrofolate dehydrogenase (NADP+) / methenyltetrahydrofolate cyclohydrolase: folD (C7Y71_002910).
(3) 5,10-Methenyltetrahydrofolate <=> 10-Formyltetrahydrofolate. 5,10-Methenyltetrahydrofolate + H2O <=> 10-Formyltetrahydrofolate + H+ (R01655, EC 3.5.4.9). Catalysed by methylenetetrahydrofolate dehydrogenase (NADP+) / methenyltetrahydrofolate cyclohydrolase: folD.
(4) 10-Formyltetrahydrofolate => Tetrahydrofolate. Reaction R00943. No gene is listed for this step.

## Further reactions
  L-Glutamate => L-Glutamyl-tRNA(Glu). tRNA(Glu) + L-Glutamate + ATP <=> L-Glutamyl-tRNA(Glu) + Diphosphate + AMP (R05578, EC 6.1.1.17). Catalysed by glutamyl-tRNA synthetase: C7Y71_007005.
  Hydroxymethylbilane => Uroporphyrinogen III. Hydroxymethylbilane <=> Uroporphyrinogen III + H2O (R03165, EC 4.2.1.75). Catalysed by uroporphyrinogen-III synthase: C7Y71_006295.
  Malonyl-[acp] methyl ester => 3-Ketoglutaryl-[acp] methyl ester. Malonyl-[acp] methyl ester + Malonyl-[acyl-carrier protein] <=> 3-Ketoglutaryl-[acp] methyl ester + CO2 + Acyl-carrier protein (R10115, EC 2.3.1.179). Catalysed by 3-oxoacyl-[acyl-carrier-protein] synthase II: fabF (C7Y71_006355).
  3-Ketoglutaryl-[acp] methyl ester => 3-Hydroxyglutaryl-[acp] methyl ester. 3-Ketoglutaryl-[acp] methyl ester + NADPH + H+ <=> 3-Hydroxyglutaryl-[acp] methyl ester + NADP+ (R10116, EC 1.1.1.100). Catalysed by 3-oxoacyl-[acyl-carrier protein] reductase: fabG (C7Y71_010220).
  Glutaryl-[acp] methyl ester => 3-Ketopimeloyl-[acp] methyl ester. Glutaryl-[acp] methyl ester + Malonyl-[acyl-carrier protein] <=> 3-Ketopimeloyl-[acp] methyl ester + CO2 + Acyl-carrier protein (R10119, EC 2.3.1.179). Catalysed by 3-oxoacyl-[acyl-carrier-protein] synthase II: fabF.
  3-Ketopimeloyl-[acp] methyl ester => 3-Hydroxypimeloyl-[acp] methyl ester. 3-Ketopimeloyl-[acp] methyl ester + NADPH + H+ <=> 3-Hydroxypimeloyl-[acp] methyl ester + NADP+ (R10120, EC 1.1.1.100). Catalysed by 3-oxoacyl-[acyl-carrier protein] reductase: fabG.
  4-Amino-5-hydroxymethyl-2-methylpyrimidine diphosphate + 2-(2-Carboxy-4-methylthiazol-5-yl)ethyl phosphate => Thiamin monophosphate. 4-Amino-5-hydroxymethyl-2-methylpyrimidine diphosphate + 2-(2-Carboxy-4-methylthiazol-5-yl)ethyl phosphate <=> Thiamin monophosphate + Diphosphate + CO2 (R10712, EC 2.5.1.3). Catalysed by thiamine-phosphate pyrophosphorylase: C7Y71_002335, C7Y71_010855.
  Thiamin monophosphate => Thiamin diphosphate. ATP + Thiamin monophosphate <=> ADP + Thiamin diphosphate (R00617, EC 2.7.4.16). Catalysed by thiamine-monophosphate kinase: thiL (C7Y71_005120).
  2-Methoxy-6-all-trans-polyprenyl-1,4-benzoquinol => 5-Methoxy-2-methyl-3-(all-trans-polyprenyl)benzene-1,4-diol. S-Adenosyl-L-methionine + 2-Methoxy-6-all-trans-polyprenyl-1,4-benzoquinol <=> S-Adenosyl-L-homocysteine + 5-Methoxy-2-methyl-3-(all-trans-polyprenyl)benzene-1,4-diol (R09737, EC 2.1.1.201). Catalysed by demethylmenaquinone methyltransferase / 2-methoxy-6-polyprenyl-1,4-benzoquinol methylase: ubiE.
  Cob(II)yrinate a,c diamide => Adenosyl cobyrinate a,c diamide. 2 ATP + 2 Cob(II)yrinate a,c diamide + [Reduced NADPH---hemoprotein reductase] <=> 2 Triphosphate + 2 Adenosyl cobyrinate a,c diamide + [Oxidized NADPH---hemoprotein reductase] (R12184, EC 2.5.1.17). Catalysed by cob(I)alamin adenosyltransferase: C7Y71_008130.
  2,5-Diamino-6-(5-phospho-D-ribosylamino)pyrimidin-4(3H)-one => 2,5-Diamino-6-(5-phospho-D-ribitylamino)pyrimidin-4(3H)-one. 2,5-Diamino-6-(5-phospho-D-ribosylamino)pyrimidin-4(3H)-one + NADH + H+ <=> 2,5-Diamino-6-(5-phospho-D-ribitylamino)pyrimidin-4(3H)-one + NAD+ (R09375, EC 1.1.1.302). Catalysed by 2,5-diamino-6-(ribosylamino)-4(3H)-pyrimidinone 5'-phosphate reductase: C7Y71_009245.
  2,5-Diamino-6-(5-phospho-D-ribosylamino)pyrimidin-4(3H)-one => 2,5-Diamino-6-(5-phospho-D-ribitylamino)pyrimidin-4(3H)-one. 2,5-Diamino-6-(5-phospho-D-ribosylamino)pyrimidin-4(3H)-one + NADPH + H+ <=> 2,5-Diamino-6-(5-phospho-D-ribitylamino)pyrimidin-4(3H)-one + NADP+ (R09376, EC 1.1.1.302). Catalysed by 2,5-diamino-6-(ribosylamino)-4(3H)-pyrimidinone 5'-phosphate reductase: C7Y71_009245.
  D-Fructose 6-phosphate => D-Mannose 6-phosphate. D-Mannose 6-phosphate <=> D-Fructose 6-phosphate (R00772, EC 5.3.1.8). Catalysed by mannose-6-phosphate isomerase: C7Y71_011420.
  UDP-glucose => UDP-glucuronate. UDP-glucose + H2O + 2 NAD+ <=> UDP-glucuronate + 2 NADH + 2 H+ (R00286, EC 1.1.1.22). Catalysed by UDPglucose 6-dehydrogenase: C7Y71_004750.
  4-Phospho-D-erythronate <=> 2-Oxo-3-hydroxy-4-phosphobutanoate. 4-Phospho-D-erythronate + NAD+ <=> 2-Oxo-3-hydroxy-4-phosphobutanoate + NADH + H+ (R04210, EC 1.1.1.290). Catalysed by erythronate-4-phosphate dehydrogenase: pdxB (C7Y71_005225).
  2-Oxo-3-hydroxy-4-phosphobutanoate <=> O-Phospho-4-hydroxy-L-threonine. O-Phospho-4-hydroxy-L-threonine + 2-Oxoglutarate <=> 2-Oxo-3-hydroxy-4-phosphobutanoate + L-Glutamate (R05085, EC 2.6.1.52). Catalysed by phosphoserine aminotransferase: serC (C7Y71_001125).
  3-Amino-2-oxopropyl phosphate => Pyridoxine phosphate. 3-Amino-2-oxopropyl phosphate + 1-Deoxy-D-xylulose 5-phosphate <=> Pyridoxine phosphate + Orthophosphate + 2 H2O (R05838, EC 2.6.99.2). Catalysed by pyridoxine 5-phosphate synthase: C7Y71_001950.
  Thiamine => Thiamin diphosphate. ATP + Thiamine <=> AMP + Thiamin diphosphate (R00619, EC 2.7.6.2). Catalysed by thiamine pyrophosphokinase: C7Y71_003250.
  GTP => (8S)-3',8-Cyclo-7,8-dihydroguanosine 5'-triphosphate. GTP + S-Adenosyl-L-methionine + Reduced acceptor <=> (8S)-3',8-Cyclo-7,8-dihydroguanosine 5'-triphosphate + 5'-Deoxyadenosine + L-Methionine + Acceptor (R09394, EC 4.1.99.22). Catalysed by GTP 3',8-cyclase: C7Y71_004665.
  GTP => 7,8-Dihydroneopterin 3'-triphosphate. GTP + H2O <=> 7,8-Dihydroneopterin 3'-triphosphate + Formate (R00424, EC 3.5.4.16). Catalysed by GTP cyclohydrolase IA: folE (C7Y71_001660).
  7,8-Dihydroneopterin 3'-triphosphate => 6-Pyruvoyltetrahydropterin. 7,8-Dihydroneopterin 3'-triphosphate <=> 6-Pyruvoyltetrahydropterin + Triphosphate (R04286, EC 4.2.3.12). Catalysed by 6-pyruvoyltetrahydropterin/6-carboxytetrahydropterin synthase: C7Y71_001780.
  4-Methyl-5-(2-phosphooxyethyl)thiazole + 4-Amino-5-hydroxymethyl-2-methylpyrimidine diphosphate => Thiamin monophosphate. 4-Amino-5-hydroxymethyl-2-methylpyrimidine diphosphate + 4-Methyl-5-(2-phosphooxyethyl)thiazole <=> Diphosphate + Thiamin monophosphate (R03223, EC 2.5.1.3). Catalysed by thiamine-phosphate pyrophosphorylase: C7Y71_002335, C7Y71_010855.
  NAD+ => NADP+. ATP + NAD+ <=> ADP + NADP+ (R00104, EC 2.7.1.23). Catalysed by NAD+ kinase: C7Y71_001945.
  Dihydrofolate <=> Folate. Dihydrofolate + NAD+ <=> Folate + NADH + H+ (R02235, EC 1.5.1.3). Catalysed by dihydrofolate reductase: C7Y71_010640.
  Folate => Tetrahydrofolate. Tetrahydrofolate + 2 NAD+ <=> Folate + 2 NADH + 2 H+ (R00937, EC 1.5.1.3). Catalysed by dihydrofolate reductase: C7Y71_010640.
  Tetrahydrofolate <=> THF-L-glutamate. ATP + Tetrahydrofolate + L-Glutamate <=> ADP + Orthophosphate + THF-L-glutamate (R00942, EC 6.3.2.17). Catalysed by dihydrofolate synthase / folylpolyglutamate synthase: C7Y71_001870.
  Folate => Tetrahydrofolate. Tetrahydrofolate + 2 NADP+ <=> Folate + 2 NADPH + 2 H+ (R00940, EC 1.5.1.3). Catalysed by dihydrofolate reductase: C7Y71_010640.
  Dihydrofolate <=> Folate. Dihydrofolate + NADP+ <=> Folate + NADPH + H+ (R02236, EC 1.5.1.3). Catalysed by dihydrofolate reductase: C7Y71_010640.
  UDP-glucuronate <=> UDP-D-galacturonate (R01385, EC 5.1.3.6). Catalysed by UDP-glucuronate 4-epimerase: C7Y71_007880.
  Enzyme N6-(dihydrolipoyl)lysine <=> Enzyme N6-(lipoyl)lysine. Enzyme N6-(dihydrolipoyl)lysine + NAD+ <=> Enzyme N6-(lipoyl)lysine + NADH + H+ (R07618, EC 1.8.1.4). Catalysed by dihydrolipoyl dehydrogenase: lpdA (C7Y71_001015).
  L-Methionine => S-Adenosyl-L-methionine. Orthophosphate + Diphosphate + S-Adenosyl-L-methionine <=> ATP + L-Methionine + H2O (R00177, EC 2.5.1.6). Catalysed by S-adenosylmethionine synthetase: C7Y71_006310.
  Cob(I)alamin => Cobamide coenzyme. ATP + Cob(I)alamin <=> Triphosphate + Cobamide coenzyme (R01492, EC 2.5.1.17). Catalysed by cob(I)alamin adenosyltransferase: C7Y71_008130.
  Octanoic acid => [Lipoyl-carrier protein E2]-N6-octanoyl-L-lysine. ATP + Octanoic acid + Lipoyl-carrier protein E2 <=> [Lipoyl-carrier protein E2]-N6-octanoyl-L-lysine + AMP + Diphosphate (R12429, EC 6.3.1.20). Catalysed by lipoate---protein ligase: C7Y71_001040.
  7,8-Dihydrobiopterin => Tetrahydrobiopterin. Tetrahydrobiopterin + NADP+ <=> 7,8-Dihydrobiopterin + NADPH + H+ (R11765, EC 1.5.1.3). Catalysed by dihydrofolate reductase: C7Y71_010640.
  THF-polyglutamate <=> THF-polyglutamate. ATP + THF-polyglutamate(n) + L-Glutamate <=> ADP + Orthophosphate + THF-polyglutamate(n+1) (R04241, EC 6.3.2.17). Catalysed by dihydrofolate synthase / folylpolyglutamate synthase: C7Y71_001870.

## Modules complete in this genome
  Riboflavin biosynthesis, plants and bacteria, GTP => riboflavin/FMN/FAD (M00125)
  Adenine ribonucleotide biosynthesis, IMP => ADP,ATP (M00049)
  De novo pyrimidine biosynthesis, glutamine (+ PRPP) => UMP (M00051)
  Pyrimidine ribonucleotide biosynthesis, UMP => UDP/UTP,CDP/CTP (M00052)
  NAD biosynthesis, aspartate => quinolinate => NAD (M00115)
  Coenzyme A biosynthesis, pantothenate => CoA (M00120)
